Organism: Mus musculus
Category: Metabolite Pathway / Metabolic
Propagated by homology from SMP0032322

Summary:
A triglyceride (TG, triacylglycerol, TAG, or triacylglyceride) is an ester derived from glycerol and three fatty acids. Triglycerides are the main constituents of body fat in humans and other animals, as well as vegetable fat. They are also present in the blood to enable the bidirectional transference of adipose fat and blood glucose from the liver, and are a major component of human skin oils (Wikipedia). De novo biosynthesis of triglycerides is also known as the phosphatidic acid pathway, and it is mainly associated with the liver and adipose tissue. All membrane-localized enzymes are coloured dark green in the image. First, dihydroxyacetone phosphate (or glycerone phosphate) from glycolysis is used by the cytosolic enzyme glycerol-3-phosphate dehydrogenase [NAD(+)] to synthesize sn-glycerol 3-phosphate. Second, the mitochondrial outer membrane enzyme glycerol-3-phosphate acyltransferase esterifies an acyl-group to the sn-1 position of sn-glycerol 3-phosphate to form 1-acyl-sn-glycerol 3-phosphate (lysophosphatidic acid or LPA). The next three steps are localized to the endoplasmic reticulum membrane. The enzyme 1-acyl-sn-glycerol-3-phosphate acyltransferase converts LPA into phosphatidic acid (1,2-diacyl-sn-glycerol 3-phosphate) by esterifying an acyl-group to the sn-2 position of the glycerol backbone. Next, magnesium-dependent phosphatidate phosphatase catalyzes the conversion of phosphatidic acid into diacylglycerol. Last, the enzyme diacylglycerol O-acyltransferase synthesizes triacylglycerol from diacylglycerol and a fatty acyl-CoA.

Proteins:
Diacylglycerol O-acyltransferase 1 (Dgat1, Q9Z2A7); Glycerol-3-phosphate acyltransferase 1, mitochondrial (Gpam, Q61586); Phosphatidate phosphatase LPIN1 (Lpin1, Q91ZP3); 1-acyl-sn-glycerol-3-phosphate acyltransferase beta (Agpat2, Q8K3K7); Glycerol-3-phosphate dehydrogenase [NAD(+)], cytoplasmic (Gpd1, P13707)

Metabolites:
Coenzyme A; DG(10:0/i-20:0/0:0); Decanoyl-CoA; Dihydroxyacetone phosphate; Glycerol 3-phosphate; Hydrogen Ion; Isoeicosanoyl-CoA; Isotetracosanoyl-CoA; LPA(10:0/0:0); NAD; NADH; PA(10:0/i-20:0); Phosphate; TG(10:0/i-20:0/i-24:0); Water

Steps:
1. NADH + Dihydroxyacetone phosphate + Hydrogen Ion => NAD + Glycerol 3-phosphate; catalysed by Glycerol-3-phosphate dehydrogenase [NAD(+)], cytoplasmic (Gpd1)
2. Decanoyl-CoA + Glycerol 3-phosphate => Coenzyme A + LPA(10:0/0:0); catalysed by Glycerol-3-phosphate acyltransferase 1, mitochondrial (Gpam)
3. Transport: LPA(10:0/0:0) [Mitochondrial Outer Membrane] => LPA(10:0/0:0) [Endoplasmic Reticulum Membrane]
4. LPA(10:0/0:0) + Isoeicosanoyl-CoA => Coenzyme A + PA(10:0/i-20:0); catalysed by 1-acyl-sn-glycerol-3-phosphate acyltransferase beta (Agpat2)
5. PA(10:0/i-20:0) + Water => Phosphate + DG(10:0/i-20:0/0:0); catalysed by Phosphatidate phosphatase LPIN1 (Lpin1)
6. Isotetracosanoyl-CoA + DG(10:0/i-20:0/0:0) => Coenzyme A + TG(10:0/i-20:0/i-24:0); catalysed by Diacylglycerol O-acyltransferase 1 (Dgat1)

Linked pathways:
Glycolysis via Dihydroxyacetone phosphate

References:
PMID 8944226, PMID 3027100, PMID 3755721, PMID 3015943, PMID 11792863, PMID 11138012, PMID 16141072

Pathway: De Novo Triacylglycerol Biosynthesis TG(10:0/i-20:0/i-24:0) (SMP0101603, PW102643)